One subsystem of Model Exported from COBRA Toolbox (ashi198/GSMM_internship), a genome-scale metabolic model of an organism or community that the file does not name: 13 reactions and 11 genes.

reaction | equation | compartment | EC | gene rule | PMID
ATP:Pantothenate 4-Phosphotransferase | ATP + pantetheine <-> ADP + proton + Pantetheine 4-phosphate | cytoplasm | - | fig|6666666.1014822.peg.5 | -
Phosphopantetheine Adenylyltransferase (Ec 2.7.7.3) | ATP + proton + Pantetheine 4-phosphate -> Dephospho-CoA + Diphosphate | cytoplasm | - | fig|6666666.1014822.peg.1090 | -
Dephospho Coenzyme A Kinase | ATP + Dephospho-CoA -> ADP + Coenzyme A + proton | cytoplasm | 2.7.1.24 | fig|6666666.1014822.peg.2135 | -
2 dehydropantoate formaldehyde lyase 3 methyl 2 oxobutanoate forming | 2-Dehydropantoate <-> 3-methyl-2-oxobutanoate + formaldehyde | cytoplasm | - | fig|6666666.1014822.peg.26 | -
3-methyl-2-oxobutanoate hydroxymethyltransferase | 3-methyl-2-oxobutanoate + Water + 5,10-Methylenetetrahydrofolate -> 2-Dehydropantoate + 5,6,7,8-Tetrahydrofolate | cytoplasm | 2.1.2.11 | fig|6666666.1014822.peg.2154 or fig|6666666.1014822.peg.26 | -
2 dehydropantoate 2 reductase | 2-Dehydropantoate + proton + Nicotinamide adenine dinucleotide phosphate - reduced <-> Nicotinamide adenine dinucleotide phosphate + (R)-Pantoate | cytoplasm | - | fig|6666666.1014822.peg.939 or fig|6666666.1014822.peg.939 | -
pantothenate synthase | beta-alanine + ATP + (R)-Pantoate -> AMP + proton + (R)-Pantothenate + Diphosphate | cytoplasm | 6.3.2.1 | fig|6666666.1014822.peg.2153 | -
Pantothenate Kinase | ATP + (R)-Pantothenate -> D-4-Phosphopantothenate + ADP + proton | cytoplasm | 2.7.1.33 | fig|6666666.1014822.peg.5 or fig|6666666.1014822.peg.5 | -
Phosphopantothenate-Cysteine Ligase | D-4-Phosphopantothenate + ATP + L-cysteine -> N-((R)-4-Phosphopantothenoyl)-L-cysteine + AMP + proton + Diphosphate | cytoplasm | 6.3.2, 6.3.2.5 | fig|6666666.1014822.peg.1083 | -
Phosphopantothenoylcysteine Decarboxylase | N-((R)-4-Phosphopantothenoyl)-L-cysteine + proton -> Carbon dioxide + Pantetheine 4-phosphate | cytoplasm | 4.1.1.36 | (fig|6666666.1014822.peg.1083 and fig) or 6666666.1014822.peg.1083 | -
(R)-4-Phosphopantothenate:L-Cysteine Ligase Ec:6.3.2.5 | D-4-Phosphopantothenate + CTP + L-cysteine -> N-((R)-4-Phosphopantothenoyl)-L-cysteine + CMP + proton + Diphosphate | cytoplasm | - | fig|6666666.1014822.peg.1083 | -
acyl-carrier protein synthase | apoprotein + Coenzyme A -> acyl carrier protein + proton + adenosine 3,5-bismonophosphate(4-) | cytoplasm | 2.7.8.7 | - | -
[acyl-carrier-protein] phosphodiesterase | acyl carrier protein + Water -> apoprotein + proton + Pantetheine 4-phosphate | cytoplasm | 3.1.4.14 | fig|6666666.1014822.peg.5239 | -

Subsystem: CoA synthesis